# Cardiolipin Biosynthesis CL(16:0/22:6(4Z,7Z,10Z,13Z,16Z,19Z)/22:6(4Z,7Z,10Z,13Z,16Z,19Z)/22:5(4Z,7Z,10Z,13Z,16Z)) (SMP0027487, PW028364)

Organism: Homo sapiens
Category: Metabolic

## Summary
Cardiolipin (CL) is an important component of the inner mitochondrial membrane where it constitutes about 20% of the total lipid composition. It is essential for the optimal function of numerous enzymes that are involved in mitochondrial energy metabolism. (Wikipedia) Cardiolipin biosynthesis occurs mainly in the mitochondria, but there also exists an alternative synthesis route for CDP-diacylglycerol that takes place in the endoplasmic reticulum. This second route may supplement this pathway. All membrane-localized enzymes are coloured dark green in the image. First, dihydroxyacetone phosphate (or glycerone phosphate) from glycolysis is used by the cytosolic enzyme glycerol-3-phosphate dehydrogenase [NAD(+)] to synthesize sn-glycerol 3-phosphate. Second, the mitochondrial outer membrane enzyme glycerol-3-phosphate acyltransferase esterifies an acyl-group to the sn-1 position of sn-glycerol 3-phosphate to form 1-acyl-sn-glycerol 3-phosphate (lysophosphatidic acid or LPA). Third, the enzyme 1-acyl-sn-glycerol-3-phosphate acyltransferase converts LPA into phosphatidic acid (PA or 1,2-diacyl-sn-glycerol 3-phosphate) by esterifying an acyl-group to the sn-2 position of the glycerol backbone. PA is then transferred to the inner mitochondrial membrane to continue cardiolipin synthesis. Fourth, magnesium-dependent phosphatidate cytidylyltransferase catalyzes the conversion of PA into CDP-diacylglycerol. Fifth, CDP-diacylglycerol--glycerol-3-phosphate 3-phosphatidyltransferase synthesizes phosphatidylglycerophosphate (PGP). Sixth, phosphatidylglycerophosphatase and protein-tyrosine phosphatase dephosphorylates PGP to form phosphatidylglycerol (PG). Last, cardiolipin synthase catalyzes the synthesis of cardiolipin by transferring a phosphatidyl group from a second CDP-diacylglycerol to PG. It requires a divalent metal cation cofactor.

## Proteins
Phosphatidate cytidylyltransferase 2 (CDS2, O95674); Cardiolipin synthase (CRLS1, Q9UJA2); CDP-diacylglycerol--glycerol-3-phosphate 3-phosphatidyltransferase, mitochondrial (PGS1, Q32NB8); Glycerol-3-phosphate acyltransferase 1, mitochondrial (GPAM, Q9HCL2); Glycerol-3-phosphate dehydrogenase [NAD(+)], cytoplasmic (GPD1, P21695); Phosphatidylglycerophosphatase and protein-tyrosine phosphatase 1 (PTPMT1, Q8WUK0); 1-acyl-sn-glycerol-3-phosphate acyltransferase epsilon (AGPAT5, Q9NUQ2)

## Metabolites
CDP-DG(16:0/22:6(4Z,7Z,10Z,13Z,16Z,19Z)); CDP-DG(22:6(4Z,7Z,10Z,13Z,16Z,19Z)/22:5(4Z,7Z,10Z,13Z,16Z)); CL(16:0/22:6(4Z,7Z,10Z,13Z,16Z,19Z)/22:6(4Z,7Z,10Z,13Z,16Z,19Z)/22:5(4Z,7Z,10Z,13Z,16Z)); Coenzyme A; Cytidine monophosphate; Cytidine triphosphate; Dihydroxyacetone phosphate; Docosahexaenoyl-CoA; Glycerol 3-phosphate; Hydrogen Ion; LPA(16:0/0:0); NAD; NADH; PA(16:0/22:6(4Z,7Z,10Z,13Z,16Z,19Z)); PG(16:0/22:6(4Z,7Z,10Z,13Z,16Z,19Z)); PGP(16:0/22:6(4Z,7Z,10Z,13Z,16Z,19Z)); Palmityl-CoA; Phosphate; Pyrophosphate; Water

## Steps
1. NADH + Dihydroxyacetone phosphate + Hydrogen Ion => NAD + Glycerol 3-phosphate; catalysed by Glycerol-3-phosphate dehydrogenase [NAD(+)], cytoplasmic (GPD1)
2. Palmityl-CoA + Glycerol 3-phosphate => Coenzyme A + LPA(16:0/0:0); catalysed by Glycerol-3-phosphate acyltransferase 1, mitochondrial (GPAM)
3. Docosahexaenoyl-CoA + LPA(16:0/0:0) => Coenzyme A + PA(16:0/22:6(4Z,7Z,10Z,13Z,16Z,19Z)); catalysed by 1-acyl-sn-glycerol-3-phosphate acyltransferase epsilon (AGPAT5)
4. Cytidine triphosphate + PA(16:0/22:6(4Z,7Z,10Z,13Z,16Z,19Z)) => CDP-DG(16:0/22:6(4Z,7Z,10Z,13Z,16Z,19Z)) + Pyrophosphate; catalysed by Phosphatidate cytidylyltransferase 2 (CDS2); EC 2.7.7.41
5. CDP-DG(16:0/22:6(4Z,7Z,10Z,13Z,16Z,19Z)) + Glycerol 3-phosphate => Cytidine monophosphate + PGP(16:0/22:6(4Z,7Z,10Z,13Z,16Z,19Z)); catalysed by CDP-diacylglycerol--glycerol-3-phosphate 3-phosphatidyltransferase, mitochondrial (PGS1); EC 2.7.8.5
6. Water + PGP(16:0/22:6(4Z,7Z,10Z,13Z,16Z,19Z)) => PG(16:0/22:6(4Z,7Z,10Z,13Z,16Z,19Z)) + Phosphate; catalysed by Phosphatidylglycerophosphatase and protein-tyrosine phosphatase 1 (PTPMT1)
7. PG(16:0/22:6(4Z,7Z,10Z,13Z,16Z,19Z)) + CDP-DG(22:6(4Z,7Z,10Z,13Z,16Z,19Z)/22:5(4Z,7Z,10Z,13Z,16Z)) => Cytidine monophosphate + CL(16:0/22:6(4Z,7Z,10Z,13Z,16Z,19Z)/22:6(4Z,7Z,10Z,13Z,16Z,19Z)/22:5(4Z,7Z,10Z,13Z,16Z)); catalysed by Cardiolipin synthase (CRLS1)

## Linked pathways
Glycolysis via Dihydroxyacetone phosphate

## References
PMID 16678169, PMID 21173190, PMID 22409430, PMID 18238778, PMID 16460752, PMID 24549054, PMID 7772607, PMID 14702039, PMID 17974005